Xylene degradation - Enterococcus faecalis 62
KEGG pathway efl00622
Organism: Enterococcus faecalis 62 (Prokaryotes > Bacteria > Bacilli > Enterococcus)
The steps and any description are KEGG's general ones. This genome's genes are matched to them by orthology.
Class: Metabolism > Xenobiotics biodegradation and metabolism

Reactions:
- 4-Methylcatechol => 2-Hydroxy-5-methyl-cis,cis-muconic semialdehyde. 4-Methylcatechol + Oxygen <=> 2-Hydroxy-5-methyl-cis,cis-muconic semialdehyde (R05295, EC 1.13.11.2). Catalysed by catechol 2,3-dioxygenase: EF62_1024, EF62_2759.
- 2-Hydroxy-5-methyl-cis,cis-muconate <=> 2-Oxo-5-methyl-cis-muconate (R05389, EC 5.3.2.6). Catalysed by 4-oxalocrotonate tautomerase: EF62_2954.
- 2,3-Dihydroxytoluene => 2-Hydroxy-6-keto-2,4-heptadienoate. 2,3-Dihydroxytoluene + Oxygen <=> 2-Hydroxy-6-keto-2,4-heptadienoate (R04089, EC 1.13.11.2). Catalysed by catechol 2,3-dioxygenase: EF62_1024, EF62_2759.
